A KEGG organism pathway
Organism: Pseudomonas alvandae B21-020 (Prokaryotes > Bacteria > other Gammaproteobacteria > Pseudomonas)
Derived from the reference map by orthology, which does not show that the pathway is active here.

## Reaction sequence 1 (genes listed for only part of it)
(1) L-Glutamate => 4-Aminobutanoate. Reaction R00261. No gene is listed for this step.
(2) 4-Aminobutanoate <=> Succinate semialdehyde. 4-Aminobutanoate + 2-Oxoglutarate <=> Succinate semialdehyde + L-Glutamate (R01648, EC 2.6.1.19). Catalysed by 4-aminobutyrate aminotransferase: LOY40_13245; 4-aminobutyrate aminotransferase / (S)-3-amino-2-methylpropionate transaminase / 5-aminovalerate transaminase: gabT (LOY40_14510); 5-aminovalerate/4-aminobutyrate aminotransferase: gabT (LOY40_00915).
(3) Succinate semialdehyde => Succinate. Succinate semialdehyde + NAD+ + H2O <=> Succinate + NADH + H+ (R00713, EC 1.2.1.16). Catalysed by succinate-semialdehyde dehydrogenase / glutarate-semialdehyde dehydrogenase: LOY40_15255, LOY40_16330, LOY40_17745, gabD (LOY40_00910), LOY40_12220. Alternatively: Succinate semialdehyde + NADP+ + H2O <=> Succinate + NADPH + H+ (R00714, EC 1.2.1.16, 1.2.1.79). Catalysed by succinate-semialdehyde dehydrogenase / glutarate-semialdehyde dehydrogenase: LOY40_15255, LOY40_16330, LOY40_17745, gabD, LOY40_12220.

## Further reactions
* L-Glutamate <=> Ammonia + 2-Oxoglutarate. L-Glutamate + NAD+ + H2O <=> 2-Oxoglutarate + Ammonia + NADH + H+ (R00243, EC 1.4.1.2). Catalysed by glutamate dehydrogenase: LOY40_12090.
* L-Glutamate <=> Ammonia + 2-Oxoglutarate. L-Glutamate + NADP+ + H2O <=> 2-Oxoglutarate + Ammonia + NADPH + H+ (R00248, EC 1.4.1.13). Catalysed by glutamate synthase (NADPH) large chain: gltB (LOY40_02315); glutamate synthase (NADPH) small chain: LOY40_02320.
* L-Glutamine + 2-Oxoglutarate => L-Glutamate. 2 L-Glutamate + NADP+ <=> L-Glutamine + 2-Oxoglutarate + NADPH + H+ (R00114, EC 1.4.1.13). Catalysed by glutamate synthase (NADPH) large chain: gltB; glutamate synthase (NADPH) small chain: LOY40_02320.
* L-Glutamate => L-Glutamine. ATP + L-Glutamate + Ammonia <=> ADP + Orthophosphate + L-Glutamine (R00253, EC 6.3.1.2). Catalysed by glutamine synthetase: glnA (LOY40_01975), LOY40_06765, LOY40_21545, LOY40_27760, LOY40_27770.
* L-Glutamine => Ammonia + L-Glutamate. L-Glutamine + H2O <=> L-Glutamate + Ammonia (R00256, EC 3.5.1.2, 6.3.5.5). Catalysed by glutaminase: glsB (LOY40_10540); carbamoyl-phosphate synthase large subunit: carB (LOY40_03975); carbamoyl-phosphate synthase small subunit: carA (LOY40_03970).
* L-Glutamine => Carbamoyl phosphate. 2 ATP + L-Glutamine + HCO3- + H2O <=> 2 ADP + Orthophosphate + L-Glutamate + Carbamoyl phosphate (R00575, EC 6.3.5.5). Catalysed by carbamoyl-phosphate synthase large subunit: carB; carbamoyl-phosphate synthase small subunit: carA.
* 2-Oxoglutaramate => 2-Oxoglutarate. 2-Oxoglutaramate + H2O <=> 2-Oxoglutarate + Ammonia (R00269, EC 3.5.1.3). Catalysed by omega-amidase: LOY40_23610.
* L-Glutamine => D-Glucosamine 6-phosphate. L-Glutamine + D-Fructose 6-phosphate <=> L-Glutamate + D-Glucosamine 6-phosphate (R00768, EC 2.6.1.16). Catalysed by glutamine---fructose-6-phosphate transaminase (isomerizing): LOY40_05465, glmS (LOY40_29165).
* L-Glutamine => 5-Phosphoribosylamine. 5-Phosphoribosylamine + Diphosphate + L-Glutamate <=> L-Glutamine + 5-Phospho-alpha-D-ribose 1-diphosphate + H2O (R01072, EC 2.4.2.14). Catalysed by amidophosphoribosyltransferase: purF (LOY40_19535).
* (S)-1-Pyrroline-5-carboxylate <=> L-Glutamate. (S)-1-Pyrroline-5-carboxylate + NAD+ + 2 H2O <=> L-Glutamate + NADH + H+ (R00707, EC 1.2.1.88). Catalysed by RHH-type transcriptional regulator, proline utilization regulon repressor / proline dehydrogenase / delta 1-pyrroline-5-carboxylate dehydrogenase: putA (LOY40_02565).
* (S)-1-Pyrroline-5-carboxylate <=> L-Glutamate. (S)-1-Pyrroline-5-carboxylate + NADP+ + 2 H2O <=> L-Glutamate + NADPH + H+ (R00708, EC 1.2.1.88). Catalysed by RHH-type transcriptional regulator, proline utilization regulon repressor / proline dehydrogenase / delta 1-pyrroline-5-carboxylate dehydrogenase: putA.
* L-Alanine <=> Pyruvate. L-Alanine + 2-Oxoglutarate <=> Pyruvate + L-Glutamate (R00258, EC 2.6.1.2). Catalysed by alanine-synthesizing transaminase: LOY40_20125.
* 2-Oxosuccinamate => Oxaloacetate. 2-Oxosuccinamate + H2O <=> Oxaloacetate + Ammonia (R00348, EC 3.5.1.3). Catalysed by omega-amidase: LOY40_23610.
* L-Aspartate <=> Oxaloacetate. L-Aspartate + 2-Oxoglutarate <=> Oxaloacetate + L-Glutamate (R00355, EC 2.6.1.1). Catalysed by aspartate aminotransferase: LOY40_21085.
* L-Aspartate => Oxaloacetate. L-Aspartate + H2O + Oxygen <=> Oxaloacetate + Ammonia + Hydrogen peroxide (R00357, EC 1.4.3.16). Catalysed by L-aspartate oxidase: nadB (LOY40_21680).
* L-Asparagine => L-Aspartate. L-Asparagine + H2O <=> L-Aspartate + Ammonia (R00485, EC 3.5.1.1). Catalysed by L-asparaginase: LOY40_04915, LOY40_28840.
* L-Aspartate => Fumarate. L-Aspartate <=> Fumarate + Ammonia (R00490, EC 4.3.1.1). Catalysed by aspartate ammonia-lyase: aspA (LOY40_28830).
* L-Aspartate <=> D-Aspartate (R00491, EC 5.1.1.13). Catalysed by aspartate racemase: LOY40_09765.
* L-Aspartate <=> L-Asparagine. ATP + L-Aspartate + L-Glutamine + H2O <=> AMP + Diphosphate + L-Asparagine + L-Glutamate (R00578, EC 6.3.5.4). Catalysed by asparagine synthase (glutamine-hydrolysing): LOY40_20640.
* L-Aspartate => N6-(1,2-Dicarboxyethyl)-AMP. GTP + IMP + L-Aspartate <=> GDP + Orthophosphate + N6-(1,2-Dicarboxyethyl)-AMP (R01135, EC 6.3.4.4). Catalysed by adenylosuccinate synthase: LOY40_02945.
* N6-(1,2-Dicarboxyethyl)-AMP => Fumarate. N6-(1,2-Dicarboxyethyl)-AMP <=> Fumarate + AMP (R01083, EC 4.3.2.2). Catalysed by adenylosuccinate lyase: purB (LOY40_18640).
* L-Aspartate => N-Carbamoyl-L-aspartate. Carbamoyl phosphate + L-Aspartate <=> Orthophosphate + N-Carbamoyl-L-aspartate (R01397, EC 2.1.3.2). Catalysed by aspartate carbamoyltransferase catalytic subunit: LOY40_27285.
* L-Aspartate => N-(L-Arginino)succinate. ATP + L-Citrulline + L-Aspartate <=> AMP + Diphosphate + N-(L-Arginino)succinate (R01954, EC 6.3.4.5). Catalysed by argininosuccinate synthase: LOY40_06270.
* N-(L-Arginino)succinate => Fumarate. N-(L-Arginino)succinate <=> Fumarate + L-Arginine (R01086, EC 4.3.2.1). Catalysed by argininosuccinate lyase: argH (LOY40_14370), argH (LOY40_28165).

The pathway described above: Alanine, aspartate and glutamate metabolism - Pseudomonas alvandae B21-020
KEGG pathway pcas00250
Class: Metabolism > Amino acid metabolism
